Monobactam biosynthesis - Vibrio parahaemolyticus O1:K33 CDC_K4557
KEGG pathway vpk00261
Organism: Vibrio parahaemolyticus O1:K33 CDC_K4557 (Prokaryotes > Bacteria > other Gammaproteobacteria > Vibrio)
Genes are placed on KEGG's reference pathway by orthology. The organism may not use every step.
Class: Metabolism > Biosynthesis of other secondary metabolites

Monobactams are beta-lactam antibiotics containing a monocyclic beta-lactam nucleus, which is structurally different from penicillin and cephalosporin core structures with another fused ring. This diagram shows biosynthesis of nocardicin A, a naturally occurring monobactam, via the pentapeptide formed by condensation of L-4-hydroxyphenylglycine (L-pHPG), L-arginine and L-serine. Other naturally occurring monobactams are also shown but the biosynthetic pathway is not yet fully characterized. Sulfazecin and other 3-aminomonobactamic acid derivatives are derived from serine or threonine, and tabtoxinine-beta-lactam is a phytotoxin. Aztreonam, a synthetic monobactam originally isolated as SQ 26,180 from Chromobacterium violaceum, is the first clinically used monobactam.

Reactions
- L-Aspartate => 4-Phospho-L-aspartate. ATP + L-Aspartate <=> ADP + 4-Phospho-L-aspartate (R00480, EC 2.7.2.4). Catalysed by aspartate kinase: M636_08225, M636_09170, M636_13475; bifunctional aspartokinase / homoserine dehydrogenase 1: thrA (M636_19355); bifunctional aspartokinase / homoserine dehydrogenase 2: metL (M636_23645).
- Sulfate => Adenylyl sulfate. ATP + Sulfate <=> Diphosphate + Adenylyl sulfate (R00529, EC 2.7.7.4). Catalysed by sulfate adenylyltransferase subunit 1: cysN (M636_20280); sulfate adenylyltransferase subunit 2: M636_20285.
- Pyruvate + L-Aspartate 4-semialdehyde => (2S,4S)-4-Hydroxy-2,3,4,5-tetrahydrodipicolinate. L-Aspartate 4-semialdehyde + Pyruvate <=> (2S,4S)-4-Hydroxy-2,3,4,5-tetrahydrodipicolinate + H2O (R10147, EC 4.3.3.7). Catalysed by 4-hydroxy-tetrahydrodipicolinate synthase: M636_10560.
- (2S,4S)-4-Hydroxy-2,3,4,5-tetrahydrodipicolinate => 2,3,4,5-Tetrahydrodipicolinate. 2,3,4,5-Tetrahydrodipicolinate + NAD+ + H2O <=> (2S,4S)-4-Hydroxy-2,3,4,5-tetrahydrodipicolinate + NADH + H+ (R04198, EC 1.17.1.8). Catalysed by 4-hydroxy-tetrahydrodipicolinate reductase: M636_19475.
- (2S,4S)-4-Hydroxy-2,3,4,5-tetrahydrodipicolinate => 2,3,4,5-Tetrahydrodipicolinate. 2,3,4,5-Tetrahydrodipicolinate + NADP+ + H2O <=> (2S,4S)-4-Hydroxy-2,3,4,5-tetrahydrodipicolinate + NADPH + H+ (R04199, EC 1.17.1.8). Catalysed by 4-hydroxy-tetrahydrodipicolinate reductase: M636_19475.

Other genes on the map
- M636_10960: semialdehyde dehydrogenase [K00133; EC 1.2.1.11]
- M636_11225: aspartate-semialdehyde dehydrogenase [K00133; EC 1.2.1.11]

Compounds on the reference map, across all species
S-Adenosyl-L-methionine; Pyruvate; L-Aspartate; Sulfate; L-Arginine; L-Serine; L-Tyrosine; L-Threonine; Adenylyl sulfate; L-Aspartate 4-semialdehyde; Isonocardicin A; 3-(4-Hydroxyphenyl)pyruvate; Nocardicin E; Nocardicin A; 4-Phospho-L-aspartate; (S)-4-Hydroxymandelate; 4-Hydroxyphenylglyoxylate; 2,3,4,5-Tetrahydrodipicolinate; N-Acetyl-L-2-amino-6-oxopimelate; L-4-Hydroxyphenylglycine; SQ 26180; Nocardicin C; Isonocardicin C; Nocardicin G; (2S,4S)-4-Hydroxy-2,3,4,5-tetrahydrodipicolinate; C20911; C20912; C20913; C20914; C20915; C20916; Tabtoxin; Tabtoxinine-beta-lactam; Isotabtoxin; Tabtoxinine-delta-lactam; N1-Acetyl-tabtoxinine-beta-lactam; Sulfazecin; MM 42842; 3alpha-Hydroxy-3-aminoacylmonobactamic acid

Related pathways
- Alanine, aspartate and glutamate metabolism; Glycine, serine and threonine metabolism; Lysine biosynthesis; Phenylalanine, tyrosine and tryptophan biosynthesis
